1033743.3 (emmamglass/ProbioticsAndWomensHealth): Galactose metabolism
Organism: Paenibacillus senegalensis JC66
20 reactions and 25 genes.
The model file names no subsystems; reactions are grouped by the subsystem or pathway that their identifiers have in BiGG, VMH, KEGG or MetaCyc, so a group may be only a fragment of its pathway.
Gene identifiers with a prefix, such as tmc:LMI_1074, appear to be sequence matches in KEGG and can belong to other species.

- UDP-glucose <-> UDP-galactose in the cytosol. 4-epimerase (EC 5.1.3.2), encoded by tmc:LMI_1074 or nde:NIDE2997 or baco:OXB_0094 or pms:KNP414_07689 or gim:F1728_23155 or hax:BALOs_1232.
- UDP-galactose <-> UDP-D-galacto-1,4-furanose in the cytosol. UDP-D-galactopyranose furanomutase (EC 5.4.99.9), encoded by mass:CR152_21820 or atm:ANT_29290.
- UDP-glucose + D-Galactose 1-phosphate <-> UDP-galactose + Glucose-1-phosphate in the cytosol. UDPglucose:alpha-D-galactose-1-phosphate uridylyltransferase (EC 2.7.7.12), encoded by twi:Thewi_1901.
- D-Tagatose 6-phosphate + ATP <-> D-Tagatose 1,6-biphosphate + ADP + H+ in the cytosol. ATP:D-tagatose-6-phosphate 1-phosphotransferase (EC 2.7.1.11, 2.7.1.144, 2.7.1.56), encoded by pbj:VN24_15050 or pow:IJ21_35890 or mtho:MOTHE_c12130.
- CTP + D-Tagatose 6-phosphate <-> H+ + CDP + D-Tagatose 1,6-biphosphate in the cytosol. CTP:D-Tagatose 6-phosphate 1-phosphotransferase (EC 2.7.1.11), encoded by pow:IJ21_35890.
- ITP + D-Tagatose 6-phosphate <-> IDP + H+ + D-Tagatose 1,6-biphosphate in the cytosol. ITP:D-Tagatose 6-phosphate 1-phosphotransferase (EC 2.7.1.11), encoded by pow:IJ21_35890.
- UTP + D-Tagatose 6-phosphate <-> UDP + H+ + D-Tagatose 1,6-biphosphate in the cytosol. UTP:D-Tagatose 6-phosphate 1-phosphotransferase (EC 2.7.1.11), encoded by pow:IJ21_35890.
- D-Tagatose 1,6-biphosphate <-> Glycerone-phosphate + Glyceraldehyde3-phosphate in the cytosol. D-Tagatose 1,6-Bisphosphate D-Glyceraldehyde-3-Phosphate-Lyase (Glycerone-Phosphate-Forming) (EC 4.1.2.40), encoded by pbj:VN24_15055 or pow:IJ21_05510.
- D-Galactonate -> 2-Dehydro-3-deoxy-D-galactonate + H2O in the cytosol. D-Galactonate hydro-lyase (EC 4.2.1.6), encoded by grc:GI584_22570 or sus:Acid_2628.
- beta-Lactose + H2O <-> beta D-Galactose + ALPHA-D-GLUCOSE in the cytosol. Lactose galactohydrolase (EC 3.2.1.108), encoded by tsc:TSC_c19250 or agf:ET445_00430.
- Melibiose + H2O <-> alpha-D-Galactose + ALPHA-D-GLUCOSE in the cytosol. Melibiose Galactohydrolase (EC 3.2.1.22), encoded by cohn:KCTCHS21_08150 or bcae:A4V03_18990 or tco:Theco_0425 or cai:Caci_5007.
- Melitose + H2O <-> Sucrose + alpha-D-Galactose in the cytosol. R06070 (EC 3.2.1.-, 3.2.1.22), encoded by cohn:KCTCHS21_08150 or bcae:A4V03_18990 or tco:Theco_0425 or cai:Caci_5007.
- H2O + Sucrose <-> D-Fructose + ALPHA-D-GLUCOSE in the cytosol. Sucrose Alpha-Glucohydrolase (EC 3.2.1.10, 3.2.1.20, 3.2.1.26), encoded by dco:SAMEA4475696_1400 or laci:CW733_16145.
- Stachyose + H2O <-> Melitose + alpha-D-Galactose in the cytosol. R03634 (EC 3.2.1.22), encoded by cohn:KCTCHS21_08150 or bcae:A4V03_18990 or tco:Theco_0425 or cai:Caci_5007.
- Manninotriose + H2O <-> Galactose + Melibiose in the cytosol. Manninotriose Galactohydrolase (EC 3.2.1.22), encoded by cohn:KCTCHS21_08150 or bcae:A4V03_18990 or tco:Theco_0425 or cai:Caci_5007.
- Galactosylglycerol + H2O <-> Glycerol + Galactose in the cytosol. Galactosylglycerol Galactohydrolase (EC 3.2.1.22), encoded by cohn:KCTCHS21_08150 or bcae:A4V03_18990 or tco:Theco_0425 or cai:Caci_5007.
- Melibiitol + H2O <-> Galactose + Sorbitol in the cytosol. Melibiitol Galactohydrolase (EC 3.2.1.22), encoded by cohn:KCTCHS21_08150 or bcae:A4V03_18990 or tco:Theco_0425 or cai:Caci_5007.
- Epimelibiose + H2O <-> D-Mannose + Galactose in the cytosol. Epimelibiose Galactohydrolase (EC 3.2.1.22), encoded by cohn:KCTCHS21_08150 or bcae:A4V03_18990 or tco:Theco_0425 or cai:Caci_5007.
- Galactinol + H2O <-> Galactose + L-Inositol in the cytosol. 3-O-Alpha-D-Galactosyl-1D-Myo-Inositol Galactohydrolase (EC 3.2.1.22), encoded by cohn:KCTCHS21_08150 or bcae:A4V03_18990 or tco:Theco_0425 or cai:Caci_5007.
- ATP + Galactose <-> D-Galactose 1-phosphate + ADP + H+ in the cytosol. ATP:D-galactose 1-phosphotransferase (EC 2.7.1.6), encoded by pswu:SY83_12655.

Genes: tmc:LMI_1074, nde:NIDE2997, baco:OXB_0094, pms:KNP414_07689, gim:F1728_23155, hax:BALOs_1232, pbj:VN24_15050, pow:IJ21_35890, mtho:MOTHE_c12130, grc:GI584_22570, sus:Acid_2628, tsc:TSC_c19250, agf:ET445_00430, cohn:KCTCHS21_08150, bcae:A4V03_18990, tco:Theco_0425, cai:Caci_5007, dco:SAMEA4475696_1400, laci:CW733_16145, pswu:SY83_12655, mass:CR152_21820, atm:ANT_29290, pbj:VN24_15055, pow:IJ21_05510, twi:Thewi_1901